A KEGG organism pathway
Organism: Christiangramia forsetii (Prokaryotes > Bacteria > Bacteroidota > Christiangramia)
Projected from a reference pathway through KEGG orthologs, so not all of it need apply to this organism.

[Reaction sequence 1]
1. Pyruvate => (S)-2-Acetolactate. (S)-2-Acetolactate + CO2 <=> 2 Pyruvate (R00226, EC 2.2.1.6). Catalysed by acetolactate synthase I/II/III large subunit: ilvB (GFO_2112); acetolactate synthase I/III small subunit: ilvH (GFO_2111).
2. (S)-2-Acetolactate <=> 3-Hydroxy-3-methyl-2-oxobutanoic acid (R05071, EC 1.1.1.86). Catalysed by ketol-acid reductoisomerase: ilvC (GFO_2110).
3. 3-Hydroxy-3-methyl-2-oxobutanoic acid => (R)-2,3-Dihydroxy-3-methylbutanoate. (R)-2,3-Dihydroxy-3-methylbutanoate + NADP+ <=> 3-Hydroxy-3-methyl-2-oxobutanoic acid + NADPH + H+ (R04440, EC 1.1.1.86). Catalysed by ketol-acid reductoisomerase: ilvC.
* Alternative to steps 2-3: (S)-2-Acetolactate => (R)-2,3-Dihydroxy-3-methylbutanoate. (R)-2,3-Dihydroxy-3-methylbutanoate + NADP+ <=> (S)-2-Acetolactate + NADPH + H+ (R04439, EC 1.1.1.86). Catalysed by ketol-acid reductoisomerase: ilvC.
4. (R)-2,3-Dihydroxy-3-methylbutanoate => 3-Methyl-2-oxobutanoic acid. (R)-2,3-Dihydroxy-3-methylbutanoate <=> 3-Methyl-2-oxobutanoic acid + H2O (R04441, EC 4.2.1.9). Catalysed by dihydroxy-acid dehydratase: ilvD (GFO_2113).
5. 3-Methyl-2-oxobutanoic acid <=> L-Valine. L-Valine + 2-Oxoglutarate <=> 3-Methyl-2-oxobutanoic acid + L-Glutamate (R01214, EC 2.6.1.42). Catalysed by branched-chain amino acid aminotransferase: GFO_0499, ilvE (GFO_1441).
6. New starting compound: 2-Oxobutanoate => (S)-2-Aceto-2-hydroxybutanoate. Pyruvate + 2-Oxobutanoate <=> (S)-2-Aceto-2-hydroxybutanoate + CO2 (R08648, EC 2.2.1.6). Catalysed by acetolactate synthase I/II/III large subunit: ilvB; acetolactate synthase I/III small subunit: ilvH.
7. (S)-2-Aceto-2-hydroxybutanoate <=> (R)-3-Hydroxy-3-methyl-2-oxopentanoate (R05069, EC 1.1.1.86). Catalysed by ketol-acid reductoisomerase: ilvC.
8. (R)-3-Hydroxy-3-methyl-2-oxopentanoate => (R)-2,3-Dihydroxy-3-methylpentanoate. (R)-2,3-Dihydroxy-3-methylpentanoate + NADP+ <=> (R)-3-Hydroxy-3-methyl-2-oxopentanoate + NADPH + H+ (R05068, EC 1.1.1.86). Catalysed by ketol-acid reductoisomerase: ilvC.
9. (R)-2,3-Dihydroxy-3-methylpentanoate => (S)-3-Methyl-2-oxopentanoic acid. (R)-2,3-Dihydroxy-3-methylpentanoate <=> (S)-3-Methyl-2-oxopentanoic acid + H2O (R05070, EC 4.2.1.9). Catalysed by dihydroxy-acid dehydratase: ilvD.
10. (S)-3-Methyl-2-oxopentanoic acid <=> L-Isoleucine. L-Isoleucine + 2-Oxoglutarate <=> (S)-3-Methyl-2-oxopentanoic acid + L-Glutamate (R02199, EC 2.6.1.42). Catalysed by branched-chain amino acid aminotransferase: GFO_0499, ilvE.

[Reaction sequence 2]
1. L-Aspartate => 4-Phospho-L-aspartate. ATP + L-Aspartate <=> ADP + 4-Phospho-L-aspartate (R00480, EC 2.7.2.4). Catalysed by aspartate kinase: lysC (GFO_1550), lysC (GFO_3518); bifunctional aspartokinase / homoserine dehydrogenase 1: thrA (GFO_1970).
2. 4-Phospho-L-aspartate => L-Aspartate 4-semialdehyde. L-Aspartate 4-semialdehyde + Orthophosphate + NADP+ <=> 4-Phospho-L-aspartate + NADPH + H+ (R02291, EC 1.2.1.11). Catalysed by aspartate-semialdehyde dehydrogenase: asd (GFO_3351).
3. L-Aspartate 4-semialdehyde => (2S,4S)-4-Hydroxy-2,3,4,5-tetrahydrodipicolinate. L-Aspartate 4-semialdehyde + Pyruvate <=> (2S,4S)-4-Hydroxy-2,3,4,5-tetrahydrodipicolinate + H2O (R10147, EC 4.3.3.7). Catalysed by 4-hydroxy-tetrahydrodipicolinate synthase: dapA (GFO_0647).
4. (2S,4S)-4-Hydroxy-2,3,4,5-tetrahydrodipicolinate => 2,3,4,5-Tetrahydrodipicolinate. 2,3,4,5-Tetrahydrodipicolinate + NAD+ + H2O <=> (2S,4S)-4-Hydroxy-2,3,4,5-tetrahydrodipicolinate + NADH + H+ (R04198, EC 1.17.1.8). Catalysed by 4-hydroxy-tetrahydrodipicolinate reductase: dapB (GFO_0803). Alternatively: 2,3,4,5-Tetrahydrodipicolinate + NADP+ + H2O <=> (2S,4S)-4-Hydroxy-2,3,4,5-tetrahydrodipicolinate + NADPH + H+ (R04199, EC 1.17.1.8). Catalysed by 4-hydroxy-tetrahydrodipicolinate reductase: dapB.
5. 2,3,4,5-Tetrahydrodipicolinate => LL-2,6-Diaminoheptanedioate. LL-2,6-Diaminoheptanedioate + 2-Oxoglutarate <=> 2,3,4,5-Tetrahydrodipicolinate + L-Glutamate + H2O (R07613, EC 2.6.1.83). Catalysed by LL-diaminopimelate aminotransferase: GFO_0341.
6. LL-2,6-Diaminoheptanedioate <=> meso-2,6-Diaminoheptanedioate (R02735, EC 5.1.1.7). Catalysed by diaminopimelate epimerase: dapF (GFO_0624).
7. meso-2,6-Diaminoheptanedioate => L-Lysine. meso-2,6-Diaminoheptanedioate <=> L-Lysine + CO2 (R00451, EC 4.1.1.20). Catalysed by diaminopimelate decarboxylase: lysA (GFO_0749).

[Reaction sequence 3]
1. 5-Phospho-alpha-D-ribose 1-diphosphate => 1-(5-Phospho-D-ribosyl)-ATP. 1-(5-Phospho-D-ribosyl)-ATP + Diphosphate <=> ATP + 5-Phospho-alpha-D-ribose 1-diphosphate (R01071, EC 2.4.2.17). Catalysed by ATP phosphoribosyltransferase: hisG (GFO_1764).
2. 1-(5-Phospho-D-ribosyl)-ATP => Phosphoribosyl-AMP. 1-(5-Phospho-D-ribosyl)-ATP + H2O <=> Phosphoribosyl-AMP + Diphosphate (R04035, EC 3.6.1.31). Catalysed by phosphoribosyl-AMP cyclohydrolase / phosphoribosyl-ATP pyrophosphohydrolase: hisIE (GFO_1757).
3. Phosphoribosyl-AMP => 5-(5-Phospho-D-ribosylaminoformimino)-1-(5-phosphoribosyl)-imidazole-4-carboxamide. Phosphoribosyl-AMP + H2O <=> 5-(5-Phospho-D-ribosylaminoformimino)-1-(5-phosphoribosyl)-imidazole-4-carboxamide (R04037, EC 3.5.4.19). Catalysed by phosphoribosyl-AMP cyclohydrolase / phosphoribosyl-ATP pyrophosphohydrolase: hisIE.
4. 5-(5-Phospho-D-ribosylaminoformimino)-1-(5-phosphoribosyl)-imidazole-4-carboxamide <=> N-(5'-Phospho-D-1'-ribulosylformimino)-5-amino-1-(5''-phospho-D-ribosyl)-4-imidazolecarboxamide (R04640, EC 5.3.1.16). Catalysed by phosphoribosylformimino-5-aminoimidazole carboxamide ribotide isomerase: hisA (GFO_1759).
5. N-(5'-Phospho-D-1'-ribulosylformimino)-5-amino-1-(5''-phospho-D-ribosyl)-4-imidazolecarboxamide => D-erythro-1-(Imidazol-4-yl)glycerol 3-phosphate. N-(5'-Phospho-D-1'-ribulosylformimino)-5-amino-1-(5''-phospho-D-ribosyl)-4-imidazolecarboxamide + L-Glutamine <=> D-erythro-1-(Imidazol-4-yl)glycerol 3-phosphate + 1-(5'-Phosphoribosyl)-5-amino-4-imidazolecarboxamide + L-Glutamate (R04558, EC 4.3.2.10). Catalysed by imidazole glycerol-phosphate synthase subunit HisF: hisF (GFO_1758); imidazole glycerol-phosphate synthase subunit HisH: hisH (GFO_1760).
6. D-erythro-1-(Imidazol-4-yl)glycerol 3-phosphate => 3-(Imidazol-4-yl)-2-oxopropyl phosphate. D-erythro-1-(Imidazol-4-yl)glycerol 3-phosphate <=> 3-(Imidazol-4-yl)-2-oxopropyl phosphate + H2O (R03457, EC 4.2.1.19). Catalysed by imidazoleglycerol-phosphate dehydratase / histidinol-phosphatase: hisB (GFO_1761).
7. 3-(Imidazol-4-yl)-2-oxopropyl phosphate => L-Histidinol phosphate. L-Histidinol phosphate + 2-Oxoglutarate <=> 3-(Imidazol-4-yl)-2-oxopropyl phosphate + L-Glutamate (R03243, EC 2.6.1.9). Catalysed by histidinol-phosphate aminotransferase: hisC (GFO_1762).
8. L-Histidinol phosphate => L-Histidinol. L-Histidinol phosphate + H2O <=> L-Histidinol + Orthophosphate (R03013, EC 3.1.3.15). Catalysed by imidazoleglycerol-phosphate dehydratase / histidinol-phosphatase: hisB.
9. L-Histidinol => L-Histidinal. L-Histidinol + NAD+ <=> L-Histidinal + NADH + H+ (R03012, EC 1.1.1.23). Catalysed by histidinol dehydrogenase: hisD (GFO_1763).
10. L-Histidinal => L-Histidine. L-Histidinal + H2O + NAD+ <=> L-Histidine + NADH + H+ (R01163, EC 1.1.1.23). Catalysed by histidinol dehydrogenase: hisD.

[Reaction sequence 4]
1. Chorismate => Anthranilate. Chorismate + Ammonia <=> Anthranilate + Pyruvate + H2O (R00985, EC 4.1.3.27). Catalysed by anthranilate synthase component I: trpE (GFO_2668); anthranilate synthase component II: trpG (GFO_2669). Alternatively: Chorismate + L-Glutamine <=> Anthranilate + Pyruvate + L-Glutamate (R00986, EC 4.1.3.27). Catalysed by anthranilate synthase component I: trpE; anthranilate synthase component II: trpG.
2. Anthranilate => N-(5-Phospho-D-ribosyl)anthranilate. N-(5-Phospho-D-ribosyl)anthranilate + Diphosphate <=> Anthranilate + 5-Phospho-alpha-D-ribose 1-diphosphate (R01073, EC 2.4.2.18). Catalysed by anthranilate phosphoribosyltransferase: trpD (GFO_2670).
3. N-(5-Phospho-D-ribosyl)anthranilate <=> 1-(2-Carboxyphenylamino)-1-deoxy-D-ribulose 5-phosphate (R03509, EC 5.3.1.24). Catalysed by phosphoribosylanthranilate isomerase: trpF (GFO_2672).
4. 1-(2-Carboxyphenylamino)-1-deoxy-D-ribulose 5-phosphate => Indoleglycerol phosphate. 1-(2-Carboxyphenylamino)-1-deoxy-D-ribulose 5-phosphate <=> Indoleglycerol phosphate + CO2 + H2O (R03508, EC 4.1.1.48). Catalysed by indole-3-glycerol phosphate synthase: trpC (GFO_2671).
5. Indoleglycerol phosphate => L-Tryptophan. L-Serine + Indoleglycerol phosphate <=> L-Tryptophan + D-Glyceraldehyde 3-phosphate + H2O (R02722, EC 4.2.1.20). Catalysed by tryptophan synthase alpha chain: trpA (GFO_2674); tryptophan synthase beta chain: trpB (GFO_2673).

[Reaction sequence 5]
1. Glycerone phosphate <=> D-Glyceraldehyde 3-phosphate. D-Glyceraldehyde 3-phosphate <=> Glycerone phosphate (R01015, EC 5.3.1.1). Catalysed by triosephosphate isomerase (TIM): tpiA (GFO_0432).
2. D-Glyceraldehyde 3-phosphate <=> 3-Phospho-D-glyceroyl phosphate. D-Glyceraldehyde 3-phosphate + Orthophosphate + NAD+ <=> 3-Phospho-D-glyceroyl phosphate + NADH + H+ (R01061, EC 1.2.1.12). Catalysed by glyceraldehyde 3-phosphate dehydrogenase (phosphorylating): gap (GFO_0622), gapA (GFO_2130), gap (GFO_2704).
3. 3-Phospho-D-glyceroyl phosphate <=> 3-Phospho-D-glycerate. ATP + 3-Phospho-D-glycerate <=> ADP + 3-Phospho-D-glyceroyl phosphate (R01512, EC 2.7.2.3). Catalysed by phosphoglycerate kinase: pgk (GFO_3294).
4. 3-Phospho-D-glycerate <=> 2-Phospho-D-glycerate. 2-Phospho-D-glycerate <=> 3-Phospho-D-glycerate (R01518, EC 5.4.2.11, 5.4.2.12). Catalysed by 2,3-bisphosphoglycerate-dependent phosphoglycerate mutase: GFO_2268; 2,3-bisphosphoglycerate-independent phosphoglycerate mutase: gpmI (GFO_0414).
5. 2-Phospho-D-glycerate <=> Phosphoenolpyruvate. 2-Phospho-D-glycerate <=> Phosphoenolpyruvate + H2O (R00658, EC 4.2.1.11). Catalysed by enolase 1/2/3: eno (GFO_2809).
6. Phosphoenolpyruvate => Pyruvate. ATP + Pyruvate <=> ADP + Phosphoenolpyruvate (R00200, EC 2.7.1.40). Catalysed by pyruvate kinase: pyk (GFO_3386).

[Reaction sequence 6]
1. L-Aspartate => 4-Phospho-L-aspartate. Reaction R00480 (lysC, thrA), as in step 1 of reaction sequence 2.
2. 4-Phospho-L-aspartate => L-Aspartate 4-semialdehyde. Reaction R02291 (asd), as in step 2 of reaction sequence 2.
3. L-Aspartate 4-semialdehyde => L-Homoserine. L-Homoserine + NAD+ <=> L-Aspartate 4-semialdehyde + NADH + H+ (R01773, EC 1.1.1.3). Catalysed by homoserine dehydrogenase: hom (GFO_0318); bifunctional aspartokinase / homoserine dehydrogenase 1: thrA. Alternatively: L-Homoserine + NADP+ <=> L-Aspartate 4-semialdehyde + NADPH + H+ (R01775, EC 1.1.1.3). Catalysed by homoserine dehydrogenase: hom; bifunctional aspartokinase / homoserine dehydrogenase 1: thrA.
4. L-Homoserine => O-Phospho-L-homoserine. ATP + L-Homoserine <=> ADP + O-Phospho-L-homoserine (R01771, EC 2.7.1.39). Catalysed by homoserine kinase: thrB (GFO_1969).
5. O-Phospho-L-homoserine => L-Threonine. O-Phospho-L-homoserine + H2O <=> L-Threonine + Orthophosphate (R01466, EC 4.2.3.1). Catalysed by threonine synthase: thrC (GFO_1968).

[Reaction sequence 7]
1. D-Fructose 6-phosphate + D-Glyceraldehyde 3-phosphate <=> D-Erythrose 4-phosphate + D-Xylulose 5-phosphate (R01067, EC 2.2.1.1). Catalysed by transketolase: GFO_0594, GFO_0595, tktA (GFO_0703), tktB (GFO_0704).
2. D-Erythrose 4-phosphate + D-Fructose 6-phosphate <=> Sedoheptulose 7-phosphate + D-Glyceraldehyde 3-phosphate. Sedoheptulose 7-phosphate + D-Glyceraldehyde 3-phosphate <=> D-Erythrose 4-phosphate + D-Fructose 6-phosphate (R08575, EC 2.2.1.2). Catalysed by transaldolase: tal (GFO_0702), tal (GFO_2258).
3. Sedoheptulose 7-phosphate + D-Glyceraldehyde 3-phosphate <=> D-Ribose 5-phosphate + D-Xylulose 5-phosphate (R01641, EC 2.2.1.1). Catalysed by transketolase: GFO_0594, GFO_0595, tktA, tktB.
4. D-Xylulose 5-phosphate <=> D-Ribulose 5-phosphate. D-Ribulose 5-phosphate <=> D-Xylulose 5-phosphate (R01529, EC 5.1.3.1). Catalysed by ribulose-phosphate 3-epimerase: cbbE (GFO_0377).
5. D-Ribulose 5-phosphate <=> D-Ribose 5-phosphate. D-Ribose 5-phosphate <=> D-Ribulose 5-phosphate (R01056, EC 5.3.1.6). Catalysed by ribose 5-phosphate isomerase B: GFO_3314.

[Reaction sequence 8]
1. Oxaloacetate + Acetyl-CoA => Citrate. Citrate + CoA <=> Acetyl-CoA + H2O + Oxaloacetate (R00351, EC 2.3.3.1). Catalysed by citrate synthase: gltA (GFO_2807).
2. Citrate => Isocitrate. Citrate <=> cis-Aconitate + H2O (R01325, EC 4.2.1.3). Catalysed by aconitate hydratase A / 2-methylisocitrate dehydratase: acnA (GFO_1390), acnA (GFO_2504). Then: Isocitrate <=> cis-Aconitate + H2O (R01900, EC 4.2.1.3). Catalysed by aconitate hydratase A / 2-methylisocitrate dehydratase: acnA. Alternatively: Citrate <=> Isocitrate (R01324, EC 4.2.1.3). Catalysed by aconitate hydratase A / 2-methylisocitrate dehydratase: acnA.
3. Isocitrate => 2-Oxoglutarate. Isocitrate + NADP+ <=> Oxalosuccinate + NADPH + H+ (R01899, EC 1.1.1.42). Catalysed by isocitrate dehydrogenase: icd (GFO_0618). Then: Oxalosuccinate <=> 2-Oxoglutarate + CO2 (R00268, EC 1.1.1.42). Catalysed by isocitrate dehydrogenase: icd. Alternatively: Isocitrate + NADP+ <=> 2-Oxoglutarate + CO2 + NADPH + H+ (R00267, EC 1.1.1.42). Catalysed by isocitrate dehydrogenase: icd.

[Reaction sequence 9]
1. L-Glutamate => L-Glutamyl 5-phosphate. ATP + L-Glutamate <=> ADP + L-Glutamyl 5-phosphate (R00239, EC 2.7.2.11). Catalysed by glutamate 5-kinase: proB (GFO_1962).
2. L-Glutamyl 5-phosphate => L-Glutamate 5-semialdehyde. L-Glutamate 5-semialdehyde + Orthophosphate + NADP+ <=> L-Glutamyl 5-phosphate + NADPH + H+ (R03313, EC 1.2.1.41). Catalysed by glutamate-5-semialdehyde dehydrogenase: proA (GFO_1963).
3. L-Glutamate 5-semialdehyde => (S)-1-Pyrroline-5-carboxylate. L-Glutamate 5-semialdehyde <=> (S)-1-Pyrroline-5-carboxylate + H2O (R03314). Non-enzymatic.
4. (S)-1-Pyrroline-5-carboxylate => L-Proline. L-Proline + NADP+ <=> (S)-1-Pyrroline-5-carboxylate + NADPH + H+ (R01251, EC 1.5.1.2). Catalysed by pyrroline-5-carboxylate reductase: proC (GFO_1961), GFO_2105.

[Reaction sequence 10 (genes listed for only part of it)]
1. L-Aspartate => 4-Phospho-L-aspartate. Reaction R00480 (lysC, thrA), as in step 1 of reaction sequence 2.
2. 4-Phospho-L-aspartate => L-Aspartate 4-semialdehyde. Reaction R02291 (asd), as in step 2 of reaction sequence 2.
3. L-Aspartate 4-semialdehyde => (2S,4S)-4-Hydroxy-2,3,4,5-tetrahydrodipicolinate. Reaction R10147 (dapA), as in step 3 of reaction sequence 2.
4. (2S,4S)-4-Hydroxy-2,3,4,5-tetrahydrodipicolinate => 2,3,4,5-Tetrahydrodipicolinate. Reaction R04198 (dapB), as in step 4 of reaction sequence 2. Alternatively: Reaction R04199 (dapB), as in step 4 of reaction sequence 2.
5. 2,3,4,5-Tetrahydrodipicolinate => N-Succinyl-2-L-amino-6-oxoheptanedioate. Succinyl-CoA + 2,3,4,5-Tetrahydrodipicolinate + H2O <=> CoA + N-Succinyl-2-L-amino-6-oxoheptanedioate (R04365, EC 2.3.1.117). Catalysed by 2,3,4,5-tetrahydropyridine-2,6-dicarboxylate N-succinyltransferase: dapD (GFO_2275).
6. N-Succinyl-2-L-amino-6-oxoheptanedioate => N-Succinyl-LL-2,6-diaminoheptanedioate. N-Succinyl-LL-2,6-diaminoheptanedioate + 2-Oxoglutarate <=> N-Succinyl-2-L-amino-6-oxoheptanedioate + L-Glutamate (R04475, EC 2.6.1.17). Catalysed by acetylornithine/N-succinyldiaminopimelate aminotransferase: argD (GFO_0771), argD (GFO_2104).
7. N-Succinyl-LL-2,6-diaminoheptanedioate => LL-2,6-Diaminoheptanedioate. Reaction R02734. No gene is listed for this step.
8. LL-2,6-Diaminoheptanedioate => meso-2,6-Diaminoheptanedioate. Reaction R02735 (dapF), as in step 6 of reaction sequence 2.
9. meso-2,6-Diaminoheptanedioate => L-Lysine. Reaction R00451 (lysA), as in step 7 of reaction sequence 2.

[Reaction sequence 11 (genes listed for only part of it)]
1. L-Aspartate => 4-Phospho-L-aspartate. Reaction R00480 (lysC, thrA), as in step 1 of reaction sequence 2.
2. 4-Phospho-L-aspartate => L-Aspartate 4-semialdehyde. Reaction R02291 (asd), as in step 2 of reaction sequence 2.
3. L-Aspartate 4-semialdehyde => L-Homoserine. Reaction R01773 (hom, thrA), as in step 3 of reaction sequence 6. Alternatively: Reaction R01775 (hom, thrA), as in step 3 of reaction sequence 6.
4. L-Homoserine => O-Succinyl-L-homoserine. Reaction R01777. No gene is listed for this step.
5. O-Succinyl-L-homoserine => L-Cystathionine. Reaction R03260. No gene is listed for this step.
6. From the product of step 3: L-Homoserine => O-Phospho-L-homoserine. Reaction R01771 (thrB), as in step 4 of reaction sequence 6.
7. O-Phospho-L-homoserine => L-Cystathionine. Reaction R13363. No gene is listed for this step.
8. L-Cystathionine => L-Homocysteine. L-Cystathionine + H2O <=> L-Homocysteine + Ammonia + Pyruvate (R01286, EC 4.4.1.13). Catalysed by cysteine-S-conjugate beta-lyase: GFO_0761, metC (GFO_3443).
9. L-Homocysteine => L-Methionine. 5-Methyltetrahydrofolate + L-Homocysteine <=> Tetrahydrofolate + L-Methionine (R00946, EC 2.1.1.13). Catalysed by 5-methyltetrahydrofolate--homocysteine methyltransferase: GFO_0332, GFO_0333.

[Reaction sequence 12 (genes listed for only part of it)]
1. L-Glutamate => N-Acetyl-L-glutamate. Reaction R00259. No gene is listed for this step.
2. N-Acetyl-L-glutamate => N-Acetyl-L-glutamate 5-phosphate. ATP + N-Acetyl-L-glutamate <=> ADP + N-Acetyl-L-glutamate 5-phosphate (R02649, EC 2.7.2.8). Catalysed by acetylglutamate kinase: argB (GFO_2101).
3. N-Acetyl-L-glutamate 5-phosphate => N-Acetyl-L-glutamate 5-semialdehyde. N-Acetyl-L-glutamate 5-semialdehyde + Orthophosphate + NADP+ <=> N-Acetyl-L-glutamate 5-phosphate + NADPH + H+ (R03443, EC 1.2.1.38). Catalysed by N-acetyl-gamma-glutamyl-phosphate reductase: argC (GFO_2106).
4. N-Acetyl-L-glutamate 5-semialdehyde => N-Acetylornithine. N-Acetylornithine + 2-Oxoglutarate <=> N-Acetyl-L-glutamate 5-semialdehyde + L-Glutamate (R02283, EC 2.6.1.11). Catalysed by acetylornithine/N-succinyldiaminopimelate aminotransferase: argD.
5. N-Acetylornithine + Carbamoyl phosphate => N-Acetyl-L-citrulline. Reaction R07245. No gene is listed for this step.
6. N-Acetyl-L-citrulline => L-Citrulline. N-Acetyl-L-citrulline + H2O <=> Acetate + L-Citrulline (R09107, EC 3.5.1.16). Catalysed by acetylornithine deacetylase: argE (GFO_2100).
7. L-Citrulline + L-Aspartate => N-(L-Arginino)succinate. ATP + L-Citrulline + L-Aspartate <=> AMP + Diphosphate + N-(L-Arginino)succinate (R01954, EC 6.3.4.5). Catalysed by argininosuccinate synthase: argG (GFO_2107).
8. N-(L-Arginino)succinate => L-Arginine + Fumarate. N-(L-Arginino)succinate <=> Fumarate + L-Arginine (R01086, EC 4.3.2.1). Catalysed by argininosuccinate lyase: argH (GFO_2099).

[Reaction sequence 13 (genes listed for only part of it)]
1. Phosphoenolpyruvate + D-Erythrose 4-phosphate => 2-Dehydro-3-deoxy-D-arabino-heptonate 7-phosphate. Reaction R01826. No gene is listed for this step.
2. 2-Dehydro-3-deoxy-D-arabino-heptonate 7-phosphate => 3-Dehydroquinate. 2-Dehydro-3-deoxy-D-arabino-heptonate 7-phosphate <=> 3-Dehydroquinate + Orthophosphate (R03083, EC 4.2.3.4). Catalysed by 3-dehydroquinate synthase: aroB (GFO_1492).
3. 3-Dehydroquinate => 3-Dehydroshikimate. 3-Dehydroquinate <=> 3-Dehydroshikimate + H2O (R03084, EC 4.2.1.10). Catalysed by 3-dehydroquinate dehydratase II: aroQ (GFO_1867).
4. 3-Dehydroshikimate => Shikimate. Reaction R02413. No gene is listed for this step.
5. Shikimate => Shikimate 3-phosphate. ATP + Shikimate <=> ADP + Shikimate 3-phosphate (R02412, EC 2.7.1.71). Catalysed by shikimate kinase: aroK (GFO_2407).
6. Shikimate 3-phosphate => 5-O-(1-Carboxyvinyl)-3-phosphoshikimate. Phosphoenolpyruvate + Shikimate 3-phosphate <=> Orthophosphate + 5-O-(1-Carboxyvinyl)-3-phosphoshikimate (R03460, EC 2.5.1.19). Catalysed by 3-phosphoshikimate 1-carboxyvinyltransferase: aroA (GFO_0351).
7. 5-O-(1-Carboxyvinyl)-3-phosphoshikimate => Chorismate. 5-O-(1-Carboxyvinyl)-3-phosphoshikimate <=> Chorismate + Orthophosphate (R01714, EC 4.2.3.5). Catalysed by chorismate synthase: aroC (GFO_1627).

[Reaction sequence 14]
1. Chorismate <=> Prephenate (R01715, EC 5.4.99.5). Catalysed by chorismate mutase: aroA (GFO_0343).
2. Prephenate => Phenylpyruvate. Prephenate <=> Phenylpyruvate + H2O + CO2 (R01373, EC 4.2.1.51). Catalysed by prephenate dehydratase: pheA (GFO_0340).
3. Phenylpyruvate => L-Phenylalanine. L-Phenylalanine + 2-Oxoglutarate <=> Phenylpyruvate + L-Glutamate (R00694, EC 2.6.1.1, 2.6.1.9). Catalysed by aspartate aminotransferase: aatA (GFO_0391), aspB (GFO_2931); histidinol-phosphate aminotransferase: hisC.

[Reaction sequence 15]
1. Chorismate => Prephenate. Reaction R01715 (aroA), as in step 1 of reaction sequence 14.
2. Prephenate => 3-(4-Hydroxyphenyl)pyruvate. Prephenate + NAD+ <=> 3-(4-Hydroxyphenyl)pyruvate + CO2 + NADH + H+ (R01728, EC 1.3.1.12). Catalysed by prephenate dehydrogenase: tyrA (GFO_0342).
3. 3-(4-Hydroxyphenyl)pyruvate => L-Tyrosine. L-Tyrosine + 2-Oxoglutarate <=> 3-(4-Hydroxyphenyl)pyruvate + L-Glutamate (R00734, EC 2.6.1.1, 2.6.1.9). Catalysed by aspartate aminotransferase: aatA, aspB; histidinol-phosphate aminotransferase: hisC.

[Reaction sequence 16 (genes listed for only part of it)]
1. Pyruvate => (R)-2-Methylmalate. Reaction R07399. No gene is listed for this step.
2. (R)-2-Methylmalate => 2-Methylmaleate. (R)-2-Methylmalate <=> 2-Methylmaleate + H2O (R03896, EC 4.2.1.35). Catalysed by 3-isopropylmalate/(R)-2-methylmalate dehydratase large subunit: leuC (GFO_2096); 3-isopropylmalate/(R)-2-methylmalate dehydratase small subunit: leuD (GFO_2097).
3. 2-Methylmaleate => D-erythro-3-Methylmalate. 2-Methylmaleate + H2O <=> D-erythro-3-Methylmalate (R03898, EC 4.2.1.35). Catalysed by 3-isopropylmalate/(R)-2-methylmalate dehydratase large subunit: leuC; 3-isopropylmalate/(R)-2-methylmalate dehydratase small subunit: leuD.
4. D-erythro-3-Methylmalate => 2-Oxobutanoate. 2-Oxobutanoate + CO2 + NADH + H+ <=> D-erythro-3-Methylmalate + NAD+ (R00994, EC 1.1.1.85). Catalysed by 3-isopropylmalate dehydrogenase: leuB (GFO_2098).

[Reaction sequence 17 (genes listed for only part of it)]
1. 3-Phospho-D-glycerate <=> 3-Phosphonooxypyruvate. 3-Phospho-D-glycerate + NAD+ <=> 3-Phosphonooxypyruvate + NADH + H+ (R01513, EC 1.1.1.95). Catalysed by D-3-phosphoglycerate dehydrogenase / 2-oxoglutarate reductase: serA (GFO_0734), serA (GFO_1469), serA (GFO_3512).
2. 3-Phosphonooxypyruvate <=> O-Phospho-L-serine. O-Phospho-L-serine + 2-Oxoglutarate <=> 3-Phosphonooxypyruvate + L-Glutamate (R04173, EC 2.6.1.52). Catalysed by phosphoserine aminotransferase: serC (GFO_1470).
3. O-Phospho-L-serine => L-Serine. Reaction R00582. No gene is listed for this step.

[Reaction sequence 18 (genes listed for only part of it)]
1. D-Ribulose 5-phosphate + Formaldehyde <=> D-arabino-Hex-3-ulose 6-phosphate. Reaction R05338. No gene is listed for this step.
2. D-arabino-Hex-3-ulose 6-phosphate <=> D-Fructose 6-phosphate. Reaction R05339. No gene is listed for this step.
3. D-Fructose 6-phosphate <=> D-Fructose 1,6-bisphosphate. ATP + D-Fructose 6-phosphate <=> ADP + D-Fructose 1,6-bisphosphate (R00756, EC 2.7.1.11). Catalysed by 6-phosphofructokinase 1: pfkA (GFO_1643), pfkA (GFO_2131).
4. D-Fructose 1,6-bisphosphate <=> D-Glyceraldehyde 3-phosphate. D-Fructose 1,6-bisphosphate <=> Glycerone phosphate + D-Glyceraldehyde 3-phosphate (R01068, EC 4.1.2.13). Catalysed by fructose-bisphosphate aldolase, class II: fbaA (GFO_0384).

[Further reactions]
* L-Threonine => 2-Oxobutanoate. L-Threonine <=> 2-Oxobutanoate + Ammonia (R00996, EC 4.3.1.19). Catalysed by threonine dehydratase: GFO_0309, ilvA (GFO_2109).
* L-Methionine => S-Adenosyl-L-methionine. Orthophosphate + Diphosphate + S-Adenosyl-L-methionine <=> ATP + L-Methionine + H2O (R00177, EC 2.5.1.6). Catalysed by S-adenosylmethionine synthetase: metK (GFO_0314).
* N-Acetylornithine => L-Ornithine. N-Acetylornithine + H2O <=> Acetate + L-Ornithine (R00669, EC 3.5.1.16). Catalysed by acetylornithine deacetylase: argE.
* L-Arogenate => L-Phenylalanine. L-Arogenate <=> L-Phenylalanine + H2O + CO2 (R00691, EC 4.2.1.51). Catalysed by prephenate dehydratase: pheA.
* L-Serine => O-Acetyl-L-serine. L-Serine + Acetyl-CoA <=> O-Acetyl-L-serine + CoA (R00586, EC 2.3.1.30). Catalysed by serine O-acetyltransferase: cysE (GFO_1531).
* L-Serine + L-Homocysteine => L-Cystathionine. L-Serine + L-Homocysteine <=> L-Cystathionine + H2O (R01290, EC 4.2.1.22). Catalysed by cystathionine beta-synthase: GFO_1794, GFO_2397.
* D-Ribose 5-phosphate => 5-Phospho-alpha-D-ribose 1-diphosphate. ATP + D-Ribose 5-phosphate <=> AMP + 5-Phospho-alpha-D-ribose 1-diphosphate (R01049, EC 2.7.6.1). Catalysed by ribose-phosphate pyrophosphokinase: prs (GFO_3498).
* Pyruvate => Oxaloacetate. ATP + Pyruvate + HCO3- <=> ADP + Orthophosphate + Oxaloacetate (R00344, EC 6.4.1.1). Catalysed by pyruvate carboxylase: pyc (GFO_2678).
* 3-Methyl-2-oxobutanoic acid => alpha-Isopropylmalate. alpha-Isopropylmalate + CoA <=> Acetyl-CoA + 3-Methyl-2-oxobutanoic acid + H2O (R01213, EC 2.3.3.13). Catalysed by 2-isopropylmalate synthase: leuA (GFO_2095).
* alpha-Isopropylmalate => (2R,3S)-3-Isopropylmalate. (2R,3S)-3-Isopropylmalate <=> alpha-Isopropylmalate (R10170, EC 4.2.1.33). Catalysed by 3-isopropylmalate/(R)-2-methylmalate dehydratase large subunit: leuC; 3-isopropylmalate/(R)-2-methylmalate dehydratase small subunit: leuD.
* (2R,3S)-3-Isopropylmalate => 4-Methyl-2-oxopentanoate. (2R,3S)-3-Isopropylmalate + NAD+ <=> 4-Methyl-2-oxopentanoate + CO2 + NADH + H+ (R10052, EC 1.1.1.85). Catalysed by 3-isopropylmalate dehydrogenase: leuB.
* L-Aspartate <=> Oxaloacetate. L-Aspartate + 2-Oxoglutarate <=> Oxaloacetate + L-Glutamate (R00355, EC 2.6.1.1). Catalysed by aspartate aminotransferase: aatA, aspB.
* L-Aspartate => L-Asparagine. ATP + L-Aspartate + L-Glutamine + H2O <=> AMP + Diphosphate + L-Asparagine + L-Glutamate (R00578, EC 6.3.5.4). Catalysed by asparagine synthase (glutamine-hydrolysing): asnB (GFO_0573), asnB (GFO_1998), GFO_2750.
* L-Glutamate => L-Glutamine. ATP + L-Glutamate + Ammonia <=> ADP + Orthophosphate + L-Glutamine (R00253, EC 6.3.1.2). Catalysed by glutamine synthetase: glnA (GFO_0471).
* L-Glutamine => L-Glutamate. 2 L-Glutamate + NADP+ <=> L-Glutamine + 2-Oxoglutarate + NADPH + H+ (R00114, EC 1.4.1.13). Catalysed by glutamate synthase (NADPH) large chain: gltB (GFO_2908); glutamate synthase (NADPH) small chain: gltD (GFO_2909).
* L-Threonine <=> Glycine. L-Threonine <=> Glycine + Acetaldehyde (R00751, EC 4.1.2.48). Catalysed by threonine aldolase: GFO_1799.
* Glycine <=> L-Serine. 5,10-Methylenetetrahydrofolate + Glycine + H2O <=> Tetrahydrofolate + L-Serine (R00945, EC 2.1.2.1). Catalysed by glycine hydroxymethyltransferase: glyA (GFO_2262).
* L-Serine => Pyruvate. L-Serine <=> Pyruvate + Ammonia (R00220, EC 4.3.1.17, 4.3.1.19). Catalysed by L-serine dehydratase: GFO_2084; threonine dehydratase: GFO_0309, ilvA.
* (S)-1-Pyrroline-5-carboxylate => L-Proline. L-Proline + NAD+ <=> (S)-1-Pyrroline-5-carboxylate + NADH + H+ (R01248, EC 1.5.1.2). Catalysed by pyrroline-5-carboxylate reductase: proC, GFO_2105.
* L-Phenylalanine => L-Tyrosine. Tetrahydrobiopterin + L-Phenylalanine + Oxygen <=> Dihydrobiopterin + L-Tyrosine + H2O (R01795, EC 1.14.16.1). Catalysed by phenylalanine-4-hydroxylase: phhA (GFO_0233).
* O-Acetyl-L-serine => S-Sulfo-L-cysteine. O-Acetyl-L-serine + Thiosulfate <=> S-Sulfo-L-cysteine + Acetate (R03132, EC 2.5.1.144). Catalysed by S-sulfo-L-cysteine synthase (O-acetyl-L-serine-dependent): cysKM (GFO_1532).
* L-Histidinol => L-Histidine. L-Histidinol + 2 NAD+ + H2O <=> L-Histidine + 2 NADH + 2 H+ (R01158, EC 1.1.1.23). Catalysed by histidinol dehydrogenase: hisD.
* L-Leucine <=> 4-Methyl-2-oxopentanoate. L-Leucine + 2-Oxoglutarate <=> 4-Methyl-2-oxopentanoate + L-Glutamate (R01090, EC 2.6.1.42). Catalysed by branched-chain amino acid aminotransferase: GFO_0499, ilvE.

Name of this pathway: Biosynthesis of amino acids - Christiangramia forsetii
KEGG pathway gfo01230
Class: Pathway map

[Modules complete in this genome]
* Lysine biosynthesis, DAP aminotransferase pathway, aspartate => lysine (M00527)
* Valine/isoleucine biosynthesis, pyruvate => valine / 2-oxobutanoate => isoleucine (M00019)
* Tryptophan biosynthesis, chorismate => tryptophan (M00023)
* Histidine biosynthesis, PRPP => histidine (M00026)
* Citrate cycle, first carbon oxidation, oxaloacetate => 2-oxoglutarate (M00010)
* Glycolysis, core module involving three-carbon compounds (M00002)
* PRPP biosynthesis, ribose-5P => PRPP (M00005)
* Pentose phosphate pathway, non-oxidative phase, fructose-6P => ribose-5P (M00007)
* Proline biosynthesis, glutamate => proline (M00015)
* Threonine biosynthesis, aspartate => homoserine => threonine (M00018)
* Isoleucine biosynthesis, threonine => 2-oxobutanoate => isoleucine (M00570)
* Leucine biosynthesis, 2-oxoisovalerate => 2-oxoisocaproate (M00432)
